EMBL GEMs Chryseobacterium solincola DSM 22468: Exchange and demand reactions
Organism: Chryseobacterium solincola DSM 22468
139 reactions.

Boundary reactions, extracellular space, both ways: D-Glucose; H2O; 1,4-alpha-D-glucan; H+; 2-Oxobutanoate; L-Leucine; 3-Oxoadipate; L-alanine-D-glutamate-meso-2,6-diaminoheptanedioate; 4-Hydroxybenzaldehyde; 4-Hydroxy-benzyl alcohol; 4-Hydroxybenzoate; Chloride; L-alanine-D-glutamate-meso-2,6-diaminoheptanedioate-D-alanine; L Arabinitol; Acetaldehyde; Acetate; Choline; Phosphate; Adenosine; Inosine; Ammonium; 2-Oxoglutarate; L-Malate; D-Alanyl-D-alanine; L-Asparagine; L-Cysteine; D-Alanine; L-Glutamine; L-Threonine; L-Arginine; Cys-Gly; Maltose; Amylose (n=300 repeat units, alpha-1,4-glc); N-Acetyl-D-glucosamine(anhydrous)N-Acetylmuramic acid; D Arabinose; Fe3+; Ornithine; L-Aspartate; Arsenite; Arsenate; Potassium; L-Proline; Cellobiose; Methanol; Butyrate (n-C4:0); Benzoate; Calcium; Catechol; Magnesium; Mn2+; Co2+; Zinc; Succinate; Formate; Oxalate; CO2; Cu2+; O2; L-Glutamate; Cytidine; Deoxyadenosine; Deoxyinosine; Deoxycytidine; Deoxyguanosine; Deoxyribose; Deoxyuridine; Phosphoethanolamine KDO(2)-lipid (A); Ethanolamine; Ethanol; H2; Fe2+; D-Fructose; Fumarate; D-Glucose 1-phosphate; Sn-Glycero-3-phosphoethanolamine; Alpha-D-Galactose 1-phosphate; D-Galactose; Galactitol; Reduced glutathione; D-Gluconate; D-Glucuronate; Glycerol 3-phosphate; D-Glyceraldehyde; Glycine betaine; Glycolate; Glycogen (n=1500 repeat units) (glc alpha 1,4/6 glc); Glycerol; 4-Amino-4-deoxy-L-arabinose modified core oligosaccharide lipid A (G. metallireducens, variant 2); Guanosine; Oxidized glutathione; Hydrogen peroxide; Guanine; Hydrogen sulfide; Protoheme; 4-Hydroxyphenylacetate; Hypoxanthine; Taurine; Isobutyrate; L-Isoleucine; KDO(2)-lipid IV(A); L-alanine-L-glutamate; D-Mannose 1-phosphate; Two linked disacharide pentapeptide murein units (uncrosslinked, middle of chain); Two disacharide linked murein units, pentapeptide crosslinked tetrapeptide (A2pm->D-ala) (middle of chain); Two disacharide linked murein units, pentapeptide corsslinked tripeptide (A2pm->A2pm) (middle of chain); Three linked disacharide pentapeptide murein units (uncrosslinked, middle of chain); Three disacharide linked murein units (pentapeptide crosslinked tetrapeptide (A2pm->D-ala) tetrapeptide corsslinked tetrapeptide (A2pm->D-ala)) (middle of chain); Melibiose; Undecaprenyl-diphospho-N-acetylmuramoyl-(N-acetylglucosamine)-L-ala-D-glu-meso-2,6-diaminopimeloyl-D-ala-D-ala; Undecaprenyl diphosphate; NMN; Nitrite; Nitrate; Uridine; Phenylacetic acid; Propionate (n-C3:0); L-Prolinylglycine; Putrescine; Pyruvate; Sulfate; L-Valine; Raffinose; Spermidine; Urea; D-Ribose; Salmochelin-S4-Fe-III; Salmochelin-S4; Shikimate; Sulfite; Sulfur; Thiamin; Thymidine; Toluene; Trehalose; Thiosulfate; Undecaprenyl phosphate; Xanthosine.

Boundary reactions, cytosol, leaves the system: 5'-deoxyribose; Lipoate (protein bound).